One subsystem of AGORA2 Rikenellaceae nov ERR2221110, a genome-scale metabolic model of Rikenellaceae nov ERR2221110, version 2.01: 144 reactions and 13 genes.

- 1,2-Dianteisoheptadecanoyl-sn-glycerol + UDPglucose <-> H+ + Monoglucosyl-1,2 dianteisoheptadecanoylglycerol + UDP in the cytosol. anteisoheptadecanoyl-UDP-glucosyltransferase (monoglucosyl), encoded by ERR2221110.contigs.RAST.CDS.1733.
- Monoglucosyl-1,2 dianteisoheptadecanoylglycerol + UDPglucose <-> Diglucosyl-1,2 dianteisoheptadecanoylglycerol + H+ + UDP in the cytosol. anteisoheptadecanoyl-UDP-glucosyltransferase (diglucosyl), encoded by ERR2221110.contigs.RAST.CDS.1733.
- 14-methyl-hexa-decanoyl-ACP + CoA <-> acyl carrier protein + fa12coa,Anteiso-C17:0 CoA Anteisoheptadecanoyl-CoA in the cytosol. 14-methyl-hexa-decanoyl-ACP[acyl-carrier-protein] transferase (EC 2.3.1.180), encoded by ERR2221110.contigs.RAST.CDS.1576.
- 2-methylbutanoyl-CoA(4-) + acyl carrier protein <-> 2-methylbutanoyl-ACP,2-methylbutyryl-ACP + CoA in the cytosol. 2-methylbutanoyl-CoA[acyl-carrier-protein] transferase (EC 2.3.1.180), encoded by ERR2221110.contigs.RAST.CDS.1576.
- 12-methyl-tetra-decanoyl-ACP + CoA <-> acyl carrier protein + fa4coa,Anteiso-C15:0 CoA Anteisopentadecanoyl-CoA in the cytosol. 12-methyl-tetra-decanoyl-ACP[acyl-carrier-protein] transferase (EC 2.3.1.180), encoded by ERR2221110.contigs.RAST.CDS.1576.
- acyl carrier protein + isobutyryl-CoA(4-) <-> 2-methylpropionyl-ACP,isobutyryl-ACP + CoA in the cytosol. 2-methylpropionyl-CoA[acyl-carrier-protein] transferase (EC 2.3.1.180), encoded by ERR2221110.contigs.RAST.CDS.1576.
- 14-methyl-pentadecanoyl-ACP + CoA <-> acyl carrier protein + fa6coa,Iso-C16:0 CoA Isohexadecanoyl-CoA in the cytosol. 14-methyl-pentadecanoyl-ACP[acyl-carrier-protein] transferase (EC 2.3.1.180), encoded by ERR2221110.contigs.RAST.CDS.1576.
- 15-methyl-hexa-decanoyl-ACP + CoA <-> acyl carrier protein + fa11coa, Iso-C17:0 CoA Isoheptadecanoyl-CoA in the cytosol. 15-methyl-hexa-decanoyl-ACP[acyl-carrier-protein] transferase (EC 2.3.1.180), encoded by ERR2221110.contigs.RAST.CDS.1576.
- 13-methyl-tetra-decanoyl-ACP + CoA <-> acyl carrier protein + fa3coa,Iso-C15:0 CoA Isopentadecanoyl-CoA in the cytosol. 13-methyl-tetra-decanoyl-ACP[acyl-carrier-protein] transferase (EC 2.3.1.180), encoded by ERR2221110.contigs.RAST.CDS.1576.
- 12-methyl-tridecanoyl-ACP + CoA <-> acyl carrier protein + fa1coa,Iso-C14:0 CoA Isotetradecanoyl-CoA in the cytosol. 12-methyl-tridecanoyl-ACP[acyl-carrier-protein] transferase (EC 2.3.1.180), encoded by ERR2221110.contigs.RAST.CDS.1576.
- acyl carrier protein + Isovaleryl-CoA <-> 3-methylbutanoyl-ACP,isovaleryl-ACP + CoA in the cytosol. 3-methylbutanoyl-CoA[acyl-carrier-protein] transferase (EC 2.3.1.180), encoded by ERR2221110.contigs.RAST.CDS.1576.
- CoA + Palmitoyl-ACP (n-C16:0ACP) <-> acyl carrier protein + Palmitoyl-CoA (n-C16:0CoA) in the cytosol. hexadecanoyl-ACP[acyl-carrier-protein] transferase (EC 2.3.1.180), encoded by ERR2221110.contigs.RAST.CDS.1576.
- CoA + Octadecanoyl-ACP (n-C18:0ACP) <-> acyl carrier protein + Stearoyl-CoA (n-C18:0CoA) in the cytosol. stearyl-ACP[acyl-carrier-protein] transferase (EC 2.3.1.180), encoded by ERR2221110.contigs.RAST.CDS.1576.
- CoA + Myristoyl-ACP (n-C14:0ACP) <-> acyl carrier protein + Tetradecanoyl-CoA (n-C14:0CoA) in the cytosol. tetradecanoyl-ACP[acyl-carrier-protein] transferase (EC 2.3.1.180), encoded by ERR2221110.contigs.RAST.CDS.1576.
- 1-tetradecanoyl-sn-glycerol 3-phosphate + Tetradecanoyl-CoA (n-C14:0CoA) -> CoA + 1,2-ditetradecanoyl-sn-glycerol 3-phosphate in the cytosol. myristoyl-1-acylglycerol-3-phosphate O-acyltransferase (EC 2.3.1.51), encoded by ERR2221110.contigs.RAST.CDS.1575.
- CTP + H+ + 1,2-ditetradecanoyl-sn-glycerol 3-phosphate -> CDP-1,2-ditetradecanoylglycerol + Diphosphate in the cytosol. CDP-diacylglycerol synthetase (n-C14:0) (EC 2.7.7.41), encoded by ERR2221110.contigs.RAST.CDS.470.
- CDP-1,2-ditetradecanoylglycerol + L-serine -> CMP + H+ + phosphatidylserine (ditetradecanoyl, n-C14:0) in the cytosol. Phosphatidylserine syntase (n-C14:0) (EC 2.7.8.8), encoded by ERR2221110.contigs.RAST.CDS.2000.
- H+ + phosphatidylserine (ditetradecanoyl, n-C14:0) -> CO2 + phosphatidylethanolamine (ditetradecanoyl, n-C14:0) in the cytosol. Phosphatidylserine decarboxylase (n-C14:0) (EC 4.1.1.65), encoded by ERR2221110.contigs.RAST.CDS.469.
- 1-octadecanoyl-sn-glycerol 3-phosphate + Stearoyl-CoA (n-C18:0CoA) -> CoA + 1,2-dioctadecanoyl-sn-glycerol 3-phosphate in the cytosol. stearoyl-1-acylglycerol-3-phosphate O-acyltransferase (EC 2.3.1.51), encoded by ERR2221110.contigs.RAST.CDS.1575.
- CTP + H+ + 1,2-dioctadecanoyl-sn-glycerol 3-phosphate -> CDP-1,2-dioctadecanoylglycerol + Diphosphate in the cytosol. CDP-diacylglycerol synthetase (n-C18:0) (EC 2.7.7.41), encoded by ERR2221110.contigs.RAST.CDS.470.
- CDP-1,2-dioctadecanoylglycerol + Glycerol 3-phosphate -> CMP + H+ + Phosphatidylglycerophosphate (dioctadecanoyl, n-C18:0) in the cytosol. Phosphatidylglycerol synthase (n-C18:0) (EC 2.7.8.5), no gene assigned.
- H2O + Phosphatidylglycerophosphate (dioctadecanoyl, n-C18:0) -> Phosphatidylglycerol (dioctadecanoyl, n-C18:0) + phosphate in the cytosol. phosphatidylglycerol phosphate phosphatase (n-C18:0) (EC 3.1.3.27), no gene assigned.
- 2 Phosphatidylglycerol (dioctadecanoyl, n-C18:0) <-> cardiolipin (tetraoctadecanoyl, n-C18:0) + Glycerol in the cytosol. stearoyl-cardiolipin synthase (EC 2.7.8.-), encoded by ERR2221110.contigs.RAST.CDS.1923.
- 2 Phosphatidylglycerol (ditetradecanoyl, n-C14:0) <-> cardiolipin (tetratetradecanoyl, n-C14:0) + Glycerol in the cytosol. myristoyl-cardiolipin synthase (EC 2.7.8.-), encoded by ERR2221110.contigs.RAST.CDS.1923.
- 2 Phosphatidylglycerol (dihexadecanoyl, n-C16:0) <-> cardiolipin (tetrahexadecanoyl, n-C16:0) + Glycerol in the cytosol. palmitoyl-cardiolipin synthase (EC 2.7.8.-), encoded by ERR2221110.contigs.RAST.CDS.1923.
- 2 Phosphatidylglycerol (12-methyl-tetradecanoyl, anteiso-C15) <-> cardiolipin (12-methyl-tetradecanoyl, anteiso-C15) + Glycerol in the cytosol. anteisopentadecanoyl-cardiolipin synthase (EC 2.7.8.-), encoded by ERR2221110.contigs.RAST.CDS.1923.
- 2 Phosphatidylglycerol (14-methyl-hexadecanoyl, anteiso-C17) <-> cardiolipin (14-methyl-hexadecanoyl, anteiso-C17) + Glycerol in the cytosol. anteisoheptadecanoyl-cardiolipin synthase (EC 2.7.8.-), encoded by ERR2221110.contigs.RAST.CDS.1923.
- 2 Phosphatidylglycerol (12-methyltridecanoyl, iso-C14) <-> cardiolipin (12-methyl-tridecanoyl, iso-C14) + Glycerol in the cytosol. isotetradecanoyl-cardiolipin synthase (EC 2.7.8.-), encoded by ERR2221110.contigs.RAST.CDS.1923.
- 2 Phosphatidylglycerol (13-methyltetradecanoyl, iso-C15) <-> cardiolipin (13-methyl-tetradecanoyl, iso-C15) + Glycerol in the cytosol. isopentadecanoyl-cardiolipin synthase (EC 2.7.8.-), encoded by ERR2221110.contigs.RAST.CDS.1923.
- 2 Phosphatidylglycerol (14-methylpentadecanoyl, iso-C16) <-> cardiolipin (14-methyl-pentadecanoyl, iso-C16) + Glycerol in the cytosol. isohexadecanoyl-cardiolipin synthase (EC 2.7.8.-), encoded by ERR2221110.contigs.RAST.CDS.1923.
- 2 Phosphatidylglycerol (15-methyl-hexadecanoyl, iso-C17) <-> cardiolipin (15-methyl-hexadecanoyl, iso-C17) + Glycerol in the cytosol. isoheptadecanoyl-cardiolipin synthase (EC 2.7.8.-), encoded by ERR2221110.contigs.RAST.CDS.1923.
- CDP-1,2-dioctadecanoylglycerol + L-serine -> CMP + H+ + phosphatidylserine (dioctadecanoyl, n-C18:0) in the cytosol. Phosphatidylserine syntase (n-C18:0) (EC 2.7.8.8), encoded by ERR2221110.contigs.RAST.CDS.2000.
- H+ + phosphatidylserine (dioctadecanoyl, n-C18:0) -> CO2 + phosphatidylethanolamine (dioctadecanoyl, n-C18:0) in the cytosol. Phosphatidylserine decarboxylase (n-C18:0) (EC 4.1.1.65), encoded by ERR2221110.contigs.RAST.CDS.469.
- 1-hexadecanoyl-sn-glycerol 3-phosphate + Palmitoyl-CoA (n-C16:0CoA) -> CoA + 1,2-dihexadecanoyl-sn-glycerol 3-phosphate in the cytosol. palmitoyl-1-acylglycerol-3-phosphate O-acyltransferase (EC 2.3.1.51), encoded by ERR2221110.contigs.RAST.CDS.1575.
- CTP + H+ + 1,2-dihexadecanoyl-sn-glycerol 3-phosphate -> CDP-1,2-dihexadecanoylglycerol + Diphosphate in the cytosol. CDP-diacylglycerol synthetase (n-C16:0) (EC 2.7.7.41), encoded by ERR2221110.contigs.RAST.CDS.470.
- CDP-1,2-dihexadecanoylglycerol + L-serine -> CMP + H+ + phosphatidylserine (dihexadecanoyl, n-C16:0) in the cytosol. Phosphatidylserine syntase (n-C16:0) (EC 2.7.8.8), encoded by ERR2221110.contigs.RAST.CDS.2000.
- H+ + phosphatidylserine (dihexadecanoyl, n-C16:0) -> CO2 + phosphatidylethanolamine (dihexadecanoyl, n-C16:0) in the cytosol. Phosphatidylserine decarboxylase (n-C16:0) (EC 4.1.1.65), encoded by ERR2221110.contigs.RAST.CDS.469.
- 1-isotetradecanoyl-sn-glycerol 3-phosphate (12-methyl-tridecanoyl, iso-C14) + fa1coa,Iso-C14:0 CoA Isotetradecanoyl-CoA -> CoA + H+ + 1,2-diisotetradecanoyl-sn-glycerol 3-phosphate (12-methyl-tridecanoyl, iso-C14) in the cytosol. isotetradecanoyl-1-acylglycerol-3-phosphate O-acyltransferase (EC 2.3.1.51), encoded by ERR2221110.contigs.RAST.CDS.1575.
- CTP + H+ + 1,2-diisotetradecanoyl-sn-glycerol 3-phosphate (12-methyl-tridecanoyl, iso-C14) -> CDP-1,2-diisotetradecanoylglycerol (12-methyl-tridecanoyl, iso-C14) + Diphosphate in the cytosol. isotetradecanoyl-phosphatidate cytidylyltransferase (EC 2.7.7.41), encoded by ERR2221110.contigs.RAST.CDS.470.
- CDP-1,2-diisotetradecanoylglycerol (12-methyl-tridecanoyl, iso-C14) + L-serine -> CMP + H+ + Phosphatidylserine (12-methyl-tridecanoyl, iso-C14) in the cytosol. isotetradecanoyl-CDPdiacylglycerol-serine O-phosphatidyltransferase (EC 2.7.8.8), encoded by ERR2221110.contigs.RAST.CDS.2000.
- H+ + Phosphatidylserine (12-methyl-tridecanoyl, iso-C14) -> CO2 + Phosphatidylethanolamine (12-methyl-tridecanoyl, iso-C14) in the cytosol. isotetradecanoyl-phosphatidylserine decarboxylase (EC 4.1.1.65), encoded by ERR2221110.contigs.RAST.CDS.469.
- Glycerol 3-phosphate + H+ + fa1coa,Iso-C14:0 CoA Isotetradecanoyl-CoA -> 1-isotetradecanoyl-sn-glycerol 3-phosphate (12-methyl-tridecanoyl, iso-C14) + CoA in the cytosol. isotetradecanoyl-glycerol-3-phosphate O-acyltransferase (EC 2.3.1.15), encoded by ERR2221110.contigs.RAST.CDS.889 and ERR2221110.contigs.RAST.CDS.2283.
- 1-isopentadecanoyl-sn-glycerol 3-phosphate (13-methyl-tetradecanoyl, iso-C15) + fa3coa,Iso-C15:0 CoA Isopentadecanoyl-CoA -> CoA + H+ + 1,2-diisopentadecanoyl-sn-glycerol 3-phosphate (13-methyl-tetradecanoyl, iso-C15) in the cytosol. isopentadecanoyl-1-acylglycerol-3-phosphate O-acyltransferase (EC 2.3.1.51), encoded by ERR2221110.contigs.RAST.CDS.1575.
- CTP + H+ + 1,2-diisopentadecanoyl-sn-glycerol 3-phosphate (13-methyl-tetradecanoyl, iso-C15) -> CDP-1,2-diisopentadecanoylglycerol (13-methyl-tetradecanoyl, iso-C15) + Diphosphate in the cytosol. isopentadecanoyl-phosphatidate cytidylyltransferase (EC 2.7.7.41), encoded by ERR2221110.contigs.RAST.CDS.470.
- CDP-1,2-diisopentadecanoylglycerol (13-methyl-tetradecanoyl, iso-C15) + L-serine -> CMP + H+ + Phosphatidylserine (13-methyl-tetradecanoyl, iso-C15) in the cytosol. isopentadecanoyl-CDPdiacylglycerol-serine O-phosphatidyltransferase (EC 2.7.8.8), encoded by ERR2221110.contigs.RAST.CDS.2000.
- H+ + Phosphatidylserine (13-methyl-tetradecanoyl, iso-C15) -> CO2 + Phosphatidylethanolamine (13-methyl-tetradecanoyl, iso-C15) in the cytosol. isopentadecanoyl-phosphatidylserine decarboxylase (EC 4.1.1.65), encoded by ERR2221110.contigs.RAST.CDS.469.
- Glycerol 3-phosphate + H+ + fa3coa,Iso-C15:0 CoA Isopentadecanoyl-CoA -> 1-isopentadecanoyl-sn-glycerol 3-phosphate (13-methyl-tetradecanoyl, iso-C15) + CoA in the cytosol. isopentadecanoyl-glycerol-3-phosphate O-acyltransferase (EC 2.3.1.15), encoded by ERR2221110.contigs.RAST.CDS.2283 and ERR2221110.contigs.RAST.CDS.889.
- 1-isoheptadecanoyl-sn-glycerol 3-phosphate (15-methyl-hexadecanoyl, iso-C17) + fa11coa, Iso-C17:0 CoA Isoheptadecanoyl-CoA -> CoA + 1,2-diisoheptadecanoyl-sn-glycerol 3-phosphate (15-methyl-hexadecanoyl, iso-C17) in the cytosol. isoheptadecanoyl-1-acylglycerol-3-phosphate O-acyltransferase (EC 2.3.1.51), encoded by ERR2221110.contigs.RAST.CDS.1575.
- CTP + H+ + 1,2-diisoheptadecanoyl-sn-glycerol 3-phosphate (15-methyl-hexadecanoyl, iso-C17) -> CDP-1,2-diisoheptadecanoylglycerol (15-methyl-hexadecanoyl, iso-C17) + Diphosphate in the cytosol. isoheptadecanoyl-phosphatidate cytidylyltransferase (EC 2.7.7.41), encoded by ERR2221110.contigs.RAST.CDS.470.
- CDP-1,2-diisoheptadecanoylglycerol (15-methyl-hexadecanoyl, iso-C17) + Glycerol 3-phosphate -> CMP + H+ + Phosphatidylglycerophosphate (15-methyl-hexadecanoyl, iso-C17) in the cytosol. isoheptadecanoyl-CDPdiacylglycerolsn-glycerol-3-phosphate 3-phosphatidyltransferase (EC 2.7.8.5), no gene assigned.
- H2O + Phosphatidylglycerophosphate (15-methyl-hexadecanoyl, iso-C17) -> Phosphatidylglycerol (15-methyl-hexadecanoyl, iso-C17) + phosphate in the cytosol. isoheptadecanoyl-Phosphatidylglycerophosphate phosphohydrolase (EC 3.1.3.27), no gene assigned.
- CDP-1,2-diisoheptadecanoylglycerol (15-methyl-hexadecanoyl, iso-C17) + L-serine -> CMP + H+ + Phosphatidylserine (15-methyl-hexadecanoyl, iso-C17) in the cytosol. isoheptadecanoyl-CDPdiacylglycerol-serine O-phosphatidyltransferase (EC 2.7.8.8), encoded by ERR2221110.contigs.RAST.CDS.2000.
- H+ + Phosphatidylserine (15-methyl-hexadecanoyl, iso-C17) -> CO2 + Phosphatidylethanolamine (15-methyl-hexadecanoyl, iso-C17) in the cytosol. isoheptadecanoyl-phosphatidylserine decarboxylase (EC 4.1.1.65), encoded by ERR2221110.contigs.RAST.CDS.469.
- Glycerol 3-phosphate + fa11coa, Iso-C17:0 CoA Isoheptadecanoyl-CoA -> 1-isoheptadecanoyl-sn-glycerol 3-phosphate (15-methyl-hexadecanoyl, iso-C17) + CoA in the cytosol. isoheptadecanoyl-glycerol-3-phosphate O-acyltransferase (EC 2.3.1.15), encoded by ERR2221110.contigs.RAST.CDS.889 and ERR2221110.contigs.RAST.CDS.2283.
- 1-isohexadecanoyl-sn-glycerol 3-phosphate (14-methyl-pentadecanoyl, iso-C16) + fa6coa,Iso-C16:0 CoA Isohexadecanoyl-CoA -> CoA + H+ + 1,2-diisohexadecanoyl-sn-glycerol 3-phosphate (14-methyl-pentadecanoyl, iso-C16) in the cytosol. isohexadecanoyl-1-acylglycerol-3-phosphate O-acyltransferase (EC 2.3.1.51), encoded by ERR2221110.contigs.RAST.CDS.1575.
- CTP + H+ + 1,2-diisohexadecanoyl-sn-glycerol 3-phosphate (14-methyl-pentadecanoyl, iso-C16) -> CDP-1,2-diisohexadecanoylglycerol (14-methyl-pentadecanoyl, iso-C16) + Diphosphate in the cytosol. isohexadecanoyl-phosphatidate cytidylyltransferase (EC 2.7.7.41), encoded by ERR2221110.contigs.RAST.CDS.470.
- CDP-1,2-diisohexadecanoylglycerol (14-methyl-pentadecanoyl, iso-C16) + L-serine -> CMP + H+ + Phosphatidylserine (14-methyl-pentadecanoyl, iso-C16) in the cytosol. isohexadecanoyl-CDPdiacylglycerol-serine O-phosphatidyltransferase (EC 2.7.8.8), encoded by ERR2221110.contigs.RAST.CDS.2000.
- H+ + Phosphatidylserine (14-methyl-pentadecanoyl, iso-C16) -> CO2 + Phosphatidylethanolamine (14-methyl-pentadecanoyl, iso-C16) in the cytosol. isohexadecanoyl-phosphatidylserine decarboxylase (EC 4.1.1.65), encoded by ERR2221110.contigs.RAST.CDS.469.
- Glycerol 3-phosphate + H+ + fa6coa,Iso-C16:0 CoA Isohexadecanoyl-CoA -> 1-isohexadecanoyl-sn-glycerol 3-phosphate (14-methyl-pentadecanoyl, iso-C16) + CoA in the cytosol. isohexadecanoyl-glycerol-3-phosphate O-acyltransferase (EC 2.3.1.15), encoded by ERR2221110.contigs.RAST.CDS.889 and ERR2221110.contigs.RAST.CDS.2283.
- 1-anteisopentadecanoyl-sn-glycerol 3-phosphate (12-methyl-tetradecanoyl, anteiso-C15) + fa4coa,Anteiso-C15:0 CoA Anteisopentadecanoyl-CoA -> CoA + H+ + 1,2-dianteisopentadecanoyl-sn-glycerol 3-phosphate (12-methyl-tetradecanoyl, anteiso-C15) in the cytosol. anteisopentadecanoyl-1-acylglycerol-3-phosphate O-acyltransferase (EC 2.3.1.51), encoded by ERR2221110.contigs.RAST.CDS.1575.
- CTP + H+ + 1,2-dianteisopentadecanoyl-sn-glycerol 3-phosphate (12-methyl-tetradecanoyl, anteiso-C15) -> CDP-1,2-dianteisopentadecanoylglycerol (12-methyl-tetradecanoyl, anteiso-C15) + Diphosphate in the cytosol. anteisopentadecanoyl-phosphatidate cytidylyltransferase (EC 2.7.7.41), encoded by ERR2221110.contigs.RAST.CDS.470.
- CDP-1,2-dianteisopentadecanoylglycerol (12-methyl-tetradecanoyl, anteiso-C15) + L-serine -> CMP + H+ + Phosphatidylserine (12-methyl-tetradecanoyl, anteiso-C15) in the cytosol. anteisopentadecanoyl-CDPdiacylglycerol-serine O-phosphatidyltransferase (EC 2.7.8.8), encoded by ERR2221110.contigs.RAST.CDS.2000.
- H+ + Phosphatidylserine (12-methyl-tetradecanoyl, anteiso-C15) -> CO2 + Phosphatidylethanolamine (12-methyl-tetradecanoyl, anteiso-C15) in the cytosol. anteisopentadecanoyl-phosphatidylserine decarboxylase (EC 4.1.1.65), encoded by ERR2221110.contigs.RAST.CDS.469.
- fa4coa,Anteiso-C15:0 CoA Anteisopentadecanoyl-CoA + Glycerol 3-phosphate + H+ -> 1-anteisopentadecanoyl-sn-glycerol 3-phosphate (12-methyl-tetradecanoyl, anteiso-C15) + CoA in the cytosol. anteisopentadecanoyl-glycerol-3-phosphate O-acyltransferase (EC 2.3.1.15), encoded by ERR2221110.contigs.RAST.CDS.889 and ERR2221110.contigs.RAST.CDS.2283.
- 1-anteisoheptadecanoyl-sn-glycerol 3-phosphate (14-methyl-hexadecanoyl, anteiso-C17) + fa12coa,Anteiso-C17:0 CoA Anteisoheptadecanoyl-CoA -> CoA + 1,2-dianteisoheptadecanoyl-sn-glycerol 3-phosphate (14-methyl-hexadecanoyl, anteiso-C17) in the cytosol. anteisoheptadecanoyl-1-acylglycerol-3-phosphate O-acyltransferase (EC 2.3.1.51), encoded by ERR2221110.contigs.RAST.CDS.1575.
- CTP + H+ + 1,2-dianteisoheptadecanoyl-sn-glycerol 3-phosphate (14-methyl-hexadecanoyl, anteiso-C17) -> CDP-1,2-dianteisoheptadecanoylglycerol (14-methyl-hexadecanoyl, anteiso-C17) + Diphosphate in the cytosol. anteisoheptadecanoyl-phosphatidate cytidylyltransferase (EC 2.7.7.41), encoded by ERR2221110.contigs.RAST.CDS.470.
- CDP-1,2-dianteisoheptadecanoylglycerol (14-methyl-hexadecanoyl, anteiso-C17) + Glycerol 3-phosphate -> CMP + H+ + Phosphatidylglycerophosphate (14-methyl-hexadecanoyl, anteiso-C17) in the cytosol. anteisoheptadecanoyl-CDPdiacylglycerolsn-glycerol-3-phosphate 3-phosphatidyltransferase (EC 2.7.8.5), no gene assigned.
- H2O + Phosphatidylglycerophosphate (14-methyl-hexadecanoyl, anteiso-C17) -> Phosphatidylglycerol (14-methyl-hexadecanoyl, anteiso-C17) + phosphate in the cytosol. anteisoheptadecanoyl-Phosphatidylglycerophosphate phosphohydrolase (EC 3.1.3.27), no gene assigned.
- CDP-1,2-dianteisoheptadecanoylglycerol (14-methyl-hexadecanoyl, anteiso-C17) + L-serine -> CMP + H+ + Phosphatidylserine (14-methyl-hexadecanoyl, anteiso-C17) in the cytosol. anteisoheptadecanoyl-CDPdiacylglycerol-serine O-phosphatidyltransferase (EC 2.7.8.8), encoded by ERR2221110.contigs.RAST.CDS.2000.
- H+ + Phosphatidylserine (14-methyl-hexadecanoyl, anteiso-C17) -> CO2 + Phosphatidylethanolamine (14-methyl-hexadecanoyl, anteiso-C17) in the cytosol. anteisoheptadecanoyl-phosphatidylserine decarboxylase (EC 4.1.1.65), encoded by ERR2221110.contigs.RAST.CDS.469.
- fa12coa,Anteiso-C17:0 CoA Anteisoheptadecanoyl-CoA + Glycerol 3-phosphate -> 1-anteisoheptadecanoyl-sn-glycerol 3-phosphate (14-methyl-hexadecanoyl, anteiso-C17) + CoA in the cytosol. anteisoheptadecanoyl-glycerol-3-phosphate O-acyltransferase (EC 2.3.1.15), encoded by ERR2221110.contigs.RAST.CDS.2283 and ERR2221110.contigs.RAST.CDS.889.
- 1,2-Dianteisopentadecanoyl-sn-glycerol + UDPglucose <-> H+ + Monoglucosyl-1,2 dianteisopentadecanoylglycerol + UDP in the cytosol. anteisopentadecanoyl-UDP-glucosyltransferase (monoglucosyl), encoded by ERR2221110.contigs.RAST.CDS.1733.
- Monoglucosyl-1,2 dianteisopentadecanoylglycerol + UDPglucose <-> Diglucosyl-1,2 dianteisopentadecanoylglycerol + H+ + UDP in the cytosol. anteisopentadecanoyl-UDP-glucosyltransferase (diglucosyl), encoded by ERR2221110.contigs.RAST.CDS.1733.
- 1-Acyl-sn-glycero-3-phosphoethanolamine (n-C12:0) + H2O -> laurate + sn-Glycero-3-phosphoethanolamine + H+ in the cytosol. Lysophospholipase L1 (2-acylglycerophosphoethanolamine, n-C12:0) (EC 3.1.1.5), encoded by ERR2221110.contigs.RAST.CDS.2198.
- 1-Acyl-sn-glycero-3-phosphoethanolamine (n-C14:0) + H2O -> sn-Glycero-3-phosphoethanolamine + H+ + tetradecanoate (n-C14:0) in the cytosol. Lysophospholipase L1 (2-acylglycerophosphoethanolamine, n-C14:0) (EC 3.1.1.5), encoded by ERR2221110.contigs.RAST.CDS.2198.
- 1-Acyl-sn-glycero-3-phosphoethanolamine (n-C14:1) + H2O -> sn-Glycero-3-phosphoethanolamine + H+ + tetradecenoate (n-C14:1) in the cytosol. Lysophospholipase L1 (2-acylglycerophosphoethanolamine, n-C14:1) (EC 3.1.1.5), encoded by ERR2221110.contigs.RAST.CDS.2198.
- 1-Acyl-sn-glycero-3-phosphoethanolamine (n-C16:0) + H2O -> sn-Glycero-3-phosphoethanolamine + H+ + Hexadecanoate (n-C16:0) in the cytosol. Lysophospholipase L1 (2-acylglycerophosphoethanolamine, n-C16:0) (EC 3.1.1.5), encoded by ERR2221110.contigs.RAST.CDS.2198.
- 1-Acyl-sn-glycero-3-phosphoethanolamine (n-C16:1) + H2O -> sn-Glycero-3-phosphoethanolamine + H+ + Hexadecenoate (n-C16:1) in the cytosol. Lysophospholipase L1 (2-acylglycerophosphoethanolamine, n-C16:1) (EC 3.1.1.5), encoded by ERR2221110.contigs.RAST.CDS.2198.
- 1-Acyl-sn-glycero-3-phosphoethanolamine (n-C18:0) + H2O -> sn-Glycero-3-phosphoethanolamine + H+ + octadecanoate (n-C18:0) in the cytosol. Lysophospholipase L1 (2-acylglycerophosphoethanolamine, n-C18:0) (EC 3.1.1.5), encoded by ERR2221110.contigs.RAST.CDS.2198.
- 1-Acyl-sn-glycero-3-phosphoethanolamine (n-C18:1) + H2O -> sn-Glycero-3-phosphoethanolamine + H+ + octadecenoate (n-C18:1) in the cytosol. Lysophospholipase L1 (2-acylglycerophosphoethanolamine, n-C18:1) (EC 3.1.1.5), encoded by ERR2221110.contigs.RAST.CDS.2198.
- 1-Acyl-sn-glycero-3-phosphoglycerol (n-C12:0) + H2O -> laurate + Glycerophosphoglycerol + H+ in the cytosol. Lysophospholipase L1 (2-acylglycerophosphoglycerol, n-C12:0) (EC 3.1.1.5), encoded by ERR2221110.contigs.RAST.CDS.2198.
- 1-Acyl-sn-glycero-3-phosphoglycerol (n-C14:0) + H2O -> Glycerophosphoglycerol + H+ + tetradecanoate (n-C14:0) in the cytosol. Lysophospholipase L1 (2-acylglycerophosphoglycerol, n-C14:0) (EC 3.1.1.5), encoded by ERR2221110.contigs.RAST.CDS.2198.
- 1-Acyl-sn-glycero-3-phosphoglycerol (n-C14:1) + H2O -> Glycerophosphoglycerol + H+ + tetradecenoate (n-C14:1) in the cytosol. Lysophospholipase L1 (2-acylglycerophosphoglycerol, n-C14:1) (EC 3.1.1.5), encoded by ERR2221110.contigs.RAST.CDS.2198.
- 1-Acyl-sn-glycero-3-phosphoglycerol (n-C16:0) + H2O -> Glycerophosphoglycerol + H+ + Hexadecanoate (n-C16:0) in the cytosol. Lysophospholipase L1 (2-acylglycerophosphoglycerol, n-C16:0) (EC 3.1.1.5), encoded by ERR2221110.contigs.RAST.CDS.2198.
- 1-Acyl-sn-glycero-3-phosphoglycerol (n-C16:1) + H2O -> Glycerophosphoglycerol + H+ + Hexadecenoate (n-C16:1) in the cytosol. Lysophospholipase L1 (2-acylglycerophosphoglycerol, n-C16:1) (EC 3.1.1.5), encoded by ERR2221110.contigs.RAST.CDS.2198.
- 1-Acyl-sn-glycero-3-phosphoglycerol (n-C18:0) + H2O -> Glycerophosphoglycerol + H+ + octadecanoate (n-C18:0) in the cytosol. Lysophospholipase L1 (2-acylglycerophosphoglycerol, n-C18:0) (EC 3.1.1.5), encoded by ERR2221110.contigs.RAST.CDS.2198.
- 1-Acyl-sn-glycero-3-phosphoglycerol (n-C18:1) + H2O -> Glycerophosphoglycerol + H+ + octadecenoate (n-C18:1) in the cytosol. Lysophospholipase L1 (2-acylglycerophosphoglycerol, n-C18:1) (EC 3.1.1.5), encoded by ERR2221110.contigs.RAST.CDS.2198.
- 2-dodecanoyl-sn-glycerol 3-phosphate + H2O -> laurate + Glycerol 3-phosphate + 2 H+ in the cytosol. Lysophospholipase L2 (2-acylglycerophosphotidate, n-C12:0) (EC 3.1.1.5), encoded by ERR2221110.contigs.RAST.CDS.2198.
- Dodecanoyl-ACP (n-C12:0ACP) + Glycerol 3-phosphate -> 1-acyl-sn-glycerol 3-phosphate(2-) + acyl carrier protein in the cytosol. glycerol-3-phosphate acyltransferase (C12:0) (EC 2.3.1.15), encoded by ERR2221110.contigs.RAST.CDS.889 and ERR2221110.contigs.RAST.CDS.2283.
- 1-acyl-sn-glycerol 3-phosphate(2-) + Dodecanoyl-ACP (n-C12:0ACP) -> acyl carrier protein + 1,2-didodecanoyl-sn-glycerol 3-phosphate in the cytosol. 1-tetradecanoyl-sn-glycerol 3-phosphate O-acyltransferase (n-C12:0) (EC 2.3.1.51), encoded by ERR2221110.contigs.RAST.CDS.1575.
- CTP + H+ + 1,2-didodecanoyl-sn-glycerol 3-phosphate -> CDP-1,2-didodecanoylglycerol + Diphosphate in the cytosol. CDP-diacylglycerol synthetase (n-C12:0) (EC 2.7.7.41), encoded by ERR2221110.contigs.RAST.CDS.470.
- CDP-1,2-didodecanoylglycerol + L-serine -> CMP + H+ + phosphatidylserine (didodecanoyl, n-C12:0) in the cytosol. Phosphatidylserine syntase (n-C12:0) (EC 2.7.8.8), encoded by ERR2221110.contigs.RAST.CDS.2000.
- H+ + phosphatidylserine (didodecanoyl, n-C12:0) -> CO2 + phosphatidylethanolamine (didodecanoyl, n-C12:0) in the cytosol. Phosphatidylserine decarboxylase (n-C12:0) (EC 4.1.1.65), encoded by ERR2221110.contigs.RAST.CDS.469.
- 1-acyl-sn-glycerol 3-phosphate(2-) + H2O -> laurate + Glycerol 3-phosphate + H+ in the cytosol. Lysophospholipase L1 (2-acylglycerophosphotidate, n-C12:0) (EC 3.1.1.5), encoded by ERR2221110.contigs.RAST.CDS.2198.
- Glycerol 3-phosphate + Myristoyl-ACP (n-C14:0ACP) -> 1-tetradecanoyl-sn-glycerol 3-phosphate + acyl carrier protein in the cytosol. glycerol-3-phosphate acyltransferase (C14:0) (EC 2.3.1.15), encoded by ERR2221110.contigs.RAST.CDS.889 and ERR2221110.contigs.RAST.CDS.2283.
- 1-tetradecanoyl-sn-glycerol 3-phosphate + Myristoyl-ACP (n-C14:0ACP) -> acyl carrier protein + 1,2-ditetradecanoyl-sn-glycerol 3-phosphate in the cytosol. 1-tetradecanoyl-sn-glycerol 3-phosphate O-acyltransferase (n-C14:0) (EC 2.3.1.51), encoded by ERR2221110.contigs.RAST.CDS.1575.
- 1-tetradecanoyl-sn-glycerol 3-phosphate + H2O -> Glycerol 3-phosphate + H+ + tetradecanoate (n-C14:0) in the cytosol. Lysophospholipase L1 (2-acylglycerophosphotidate, n-C14:0) (EC 3.1.1.5), encoded by ERR2221110.contigs.RAST.CDS.2198.
- Glycerol 3-phosphate + cis-tetradec-7-enoyl-[acyl-carrier protein] (n-C14:1) -> 1-tetradec-7-enoyl-sn-glycerol 3-phosphate + acyl carrier protein in the cytosol. glycerol-3-phosphate acyltransferase (C14:1) (EC 2.3.1.15), encoded by ERR2221110.contigs.RAST.CDS.2283 and ERR2221110.contigs.RAST.CDS.889.
- 1-tetradec-7-enoyl-sn-glycerol 3-phosphate + cis-tetradec-7-enoyl-[acyl-carrier protein] (n-C14:1) -> acyl carrier protein + 1,2-ditetradec-7-enoyl-sn-glycerol 3-phosphate in the cytosol. 1-tetradec-7-enoyl-sn-glycerol 3-phosphate O-acyltransferase (n-C14:1) (EC 2.3.1.51), encoded by ERR2221110.contigs.RAST.CDS.1575.
- CTP + H+ + 1,2-ditetradec-7-enoyl-sn-glycerol 3-phosphate -> CDP-1,2-ditetradec-7-enoylglycerol + Diphosphate in the cytosol. CDP-diacylglycerol synthetase (n-C14:1) (EC 2.7.7.41), encoded by ERR2221110.contigs.RAST.CDS.470.
- CDP-1,2-ditetradec-7-enoylglycerol + L-serine -> CMP + H+ + phosphatidylserine (ditetradec-7-enoyl, n-C14:1) in the cytosol. Phosphatidylserine syntase (n-C14:1) (EC 2.7.8.8), encoded by ERR2221110.contigs.RAST.CDS.2000.
- H+ + phosphatidylserine (ditetradec-7-enoyl, n-C14:1) -> CO2 + phosphatidylethanolamine (ditetradec-7-enoyl, n-C14:1) in the cytosol. Phosphatidylserine decarboxylase (n-C14:1) (EC 4.1.1.65), encoded by ERR2221110.contigs.RAST.CDS.469.
- 1-tetradec-7-enoyl-sn-glycerol 3-phosphate + H2O -> Glycerol 3-phosphate + H+ + tetradecenoate (n-C14:1) in the cytosol. Lysophospholipase L1 (2-acylglycerophosphotidate, n-C14:1) (EC 3.1.1.5), encoded by ERR2221110.contigs.RAST.CDS.2198.
- Glycerol 3-phosphate + Palmitoyl-ACP (n-C16:0ACP) -> 1-hexadecanoyl-sn-glycerol 3-phosphate + acyl carrier protein in the cytosol. glycerol-3-phosphate acyltransferase (C16:0) (EC 2.3.1.15), encoded by ERR2221110.contigs.RAST.CDS.2283 and ERR2221110.contigs.RAST.CDS.889.
- 1-hexadecanoyl-sn-glycerol 3-phosphate + Palmitoyl-ACP (n-C16:0ACP) -> acyl carrier protein + 1,2-dihexadecanoyl-sn-glycerol 3-phosphate in the cytosol. 1-hexadecanoyl-sn-glycerol 3-phosphate O-acyltransferase (n-C16:0) (EC 2.3.1.51), encoded by ERR2221110.contigs.RAST.CDS.1575.
- 1-hexadecanoyl-sn-glycerol 3-phosphate + H2O -> Glycerol 3-phosphate + H+ + Hexadecanoate (n-C16:0) in the cytosol. Lysophospholipase L1 (2-acylglycerophosphotidate, n-C16:0) (EC 3.1.1.5), encoded by ERR2221110.contigs.RAST.CDS.2198.
- Glycerol 3-phosphate + cis-hexadec-9-enoyl-[acyl-carrier protein] (n-C16:1) -> 1-hexadec-9-enoyl-sn-glycerol 3-phosphate + acyl carrier protein in the cytosol. glycerol-3-phosphate acyltransferase (C16:1) (EC 2.3.1.15), encoded by ERR2221110.contigs.RAST.CDS.2283 and ERR2221110.contigs.RAST.CDS.889.
- 1-hexadec-9-enoyl-sn-glycerol 3-phosphate + cis-hexadec-9-enoyl-[acyl-carrier protein] (n-C16:1) -> acyl carrier protein + 1,2-dihexadec-9-enoyl-sn-glycerol 3-phosphate in the cytosol. 1-hexadec-7-enoyl-sn-glycerol 3-phosphate O-acyltransferase (n-C16:1) (EC 2.3.1.51), encoded by ERR2221110.contigs.RAST.CDS.1575.
- CTP + H+ + 1,2-dihexadec-9-enoyl-sn-glycerol 3-phosphate -> CDP-1,2-dihexadec-9-enoylglycerol + Diphosphate in the cytosol. CDP-diacylglycerol synthetase (n-C16:1) (EC 2.7.7.41), encoded by ERR2221110.contigs.RAST.CDS.470.
- CDP-1,2-dihexadec-9-enoylglycerol + L-serine -> CMP + H+ + phosphatidylserine (dihexadec-9-enoyl, n-C16:1) in the cytosol. Phosphatidylserine syntase (n-C16:1) (EC 2.7.8.8), encoded by ERR2221110.contigs.RAST.CDS.2000.
- H+ + phosphatidylserine (dihexadec-9-enoyl, n-C16:1) -> CO2 + phosphatidylethanolamine (dihexadec-9enoyl, n-C16:1) in the cytosol. Phosphatidylserine decarboxylase (n-C16:1) (EC 4.1.1.65), encoded by ERR2221110.contigs.RAST.CDS.469.
- 1-hexadec-9-enoyl-sn-glycerol 3-phosphate + H2O -> Glycerol 3-phosphate + H+ + Hexadecenoate (n-C16:1) in the cytosol. Lysophospholipase L1 (2-acylglycerophosphotidate, n-C16:1) (EC 3.1.1.5), encoded by ERR2221110.contigs.RAST.CDS.2198.
- Glycerol 3-phosphate + Octadecanoyl-ACP (n-C18:0ACP) -> 1-octadecanoyl-sn-glycerol 3-phosphate + acyl carrier protein in the cytosol. glycerol-3-phosphate acyltransferase (C18:0) (EC 2.3.1.15), encoded by ERR2221110.contigs.RAST.CDS.889 and ERR2221110.contigs.RAST.CDS.2283.
- 1-octadecanoyl-sn-glycerol 3-phosphate + Octadecanoyl-ACP (n-C18:0ACP) -> acyl carrier protein + 1,2-dioctadecanoyl-sn-glycerol 3-phosphate in the cytosol. 1-octadecanoyl-sn-glycerol 3-phosphate O-acyltransferase (n-C18:0) (EC 2.3.1.51), encoded by ERR2221110.contigs.RAST.CDS.1575.
- 1-octadecanoyl-sn-glycerol 3-phosphate + H2O -> Glycerol 3-phosphate + H+ + octadecanoate (n-C18:0) in the cytosol. Lysophospholipase L1 (2-acylglycerophosphotidate, n-C18:0) (EC 3.1.1.5), encoded by ERR2221110.contigs.RAST.CDS.2198.
- Glycerol 3-phosphate + cis-octadec-11-enoyl-[acyl-carrier protein] (n-C18:1) -> 1-octadec-11-enoyl-sn-glycerol 3-phosphate + acyl carrier protein in the cytosol. glycerol-3-phosphate acyltransferase (C18:1) (EC 2.3.1.15), encoded by ERR2221110.contigs.RAST.CDS.2283 and ERR2221110.contigs.RAST.CDS.889.
- 1-octadec-11-enoyl-sn-glycerol 3-phosphate + cis-octadec-11-enoyl-[acyl-carrier protein] (n-C18:1) -> acyl carrier protein + 1,2-dioctadec-11-enoyl-sn-glycerol 3-phosphate in the cytosol. 1-octadec-7-enoyl-sn-glycerol 3-phosphate O-acyltransferase (n-C18:1) (EC 2.3.1.51), encoded by ERR2221110.contigs.RAST.CDS.1575.
- CTP + H+ + 1,2-dioctadec-11-enoyl-sn-glycerol 3-phosphate -> CDP-1,2-dioctadec-11-enoylglycerol + Diphosphate in the cytosol. CDP-diacylglycerol synthetase (n-C18:1) (EC 2.7.7.41), encoded by ERR2221110.contigs.RAST.CDS.470.
- CDP-1,2-dioctadec-11-enoylglycerol + L-serine -> CMP + H+ + phosphatidylserine (dioctadec-11-enoyl, n-C18:1) in the cytosol. Phosphatidylserine syntase (n-C18:1) (EC 2.7.8.8), encoded by ERR2221110.contigs.RAST.CDS.2000.
- H+ + phosphatidylserine (dioctadec-11-enoyl, n-C18:1) -> CO2 + phosphatidylethanolamine (dioctadec-11-enoyl, n-C18:1) in the cytosol. Phosphatidylserine decarboxylase (n-C18:1) (EC 4.1.1.65), encoded by ERR2221110.contigs.RAST.CDS.469.
- 1-octadec-11-enoyl-sn-glycerol 3-phosphate + H2O -> Glycerol 3-phosphate + H+ + octadecenoate (n-C18:1) in the cytosol. Lysophospholipase L1 (2-acylglycerophosphotidate, n-C18:1) (EC 3.1.1.5), encoded by ERR2221110.contigs.RAST.CDS.2198.
- Glycerol 3-phosphate + NAD+ <-> Dihydroxyacetone phosphate + H+ + NADH in the cytosol. Glycerol-3-Phosphate Dehydrogenase (NAD) (EC 1.1.1.94), encoded by ERR2221110.contigs.RAST.CDS.697.
- Dihydroxyacetone phosphate + H2O -> glycerone + phosphate in the cytosol. Alkaline Phosphatase (EC 3.1.3.1), encoded by ERR2221110.contigs.RAST.CDS.1174 or ERR2221110.contigs.RAST.CDS.1116.
- Glycerol 3-phosphate + NADP+ -> Dihydroxyacetone phosphate + H+ + NADPH in the cytosol. glycerol-3-phosphate dehydrogenase (NADP) (EC 1.1.1.94), encoded by ERR2221110.contigs.RAST.CDS.697.
- 2-tetradecanoyl-sn-glycerol 3-phosphate + H2O -> Glycerol 3-phosphate + 2 H+ + tetradecanoate (n-C14:0) in the cytosol. Lysophospholipase L2 (2-acylglycerophosphotidate, n-C14:0) (EC 3.1.1.5), encoded by ERR2221110.contigs.RAST.CDS.2198.
- 2-tetradec-7-enoyl-sn-glycerol 3-phosphate + H2O -> Glycerol 3-phosphate + 2 H+ + tetradecenoate (n-C14:1) in the cytosol. Lysophospholipase L2 (2-acylglycerophosphotidate, n-C14:1) (EC 3.1.1.5), encoded by ERR2221110.contigs.RAST.CDS.2198.
- 2-hexadecanoyl-sn-glycerol 3-phosphate + H2O -> Glycerol 3-phosphate + 2 H+ + Hexadecanoate (n-C16:0) in the cytosol. Lysophospholipase L2 (2-acylglycerophosphotidate, n-C16:0) (EC 3.1.1.5), encoded by ERR2221110.contigs.RAST.CDS.2198.
- 2-hexadec-9-enoyl-sn-glycerol 3-phosphate + H2O -> Glycerol 3-phosphate + 2 H+ + Hexadecenoate (n-C16:1) in the cytosol. Lysophospholipase L2 (2-acylglycerophosphotidate, n-C16:1) (EC 3.1.1.5), encoded by ERR2221110.contigs.RAST.CDS.2198.
- 2-octadecanoyl-sn-glycerol 3-phosphate + H2O -> Glycerol 3-phosphate + 2 H+ + octadecanoate (n-C18:0) in the cytosol. Lysophospholipase L2 (2-acylglycerophosphotidate, n-C18:0) (EC 3.1.1.5), encoded by ERR2221110.contigs.RAST.CDS.2198.
- 2-octadec-11-enoyl-sn-glycerol 3-phosphate + H2O -> Glycerol 3-phosphate + 2 H+ + octadecenoate (n-C18:1) in the cytosol. Lysophospholipase L2 (2-acylglycerophosphotidate, n-C18:1) (EC 3.1.1.5), encoded by ERR2221110.contigs.RAST.CDS.2198.
- 2-Acyl-sn-glycero-3-phosphoethanolamine (n-C12:0) + H2O -> laurate + sn-Glycero-3-phosphoethanolamine + H+ in the cytosol. Lysophospholipase L2 (2-acylglycerophosphoethanolamine, n-C12:0) (EC 3.1.1.5), encoded by ERR2221110.contigs.RAST.CDS.2198.
- 2-Acyl-sn-glycero-3-phosphoethanolamine (n-C14:0) + H2O -> sn-Glycero-3-phosphoethanolamine + H+ + tetradecanoate (n-C14:0) in the cytosol. Lysophospholipase L2 (2-acylglycerophosphoethanolamine, n-C14:0) (EC 3.1.1.5), encoded by ERR2221110.contigs.RAST.CDS.2198.
- 2-Acyl-sn-glycero-3-phosphoethanolamine (n-C14:1) + H2O -> sn-Glycero-3-phosphoethanolamine + H+ + tetradecenoate (n-C14:1) in the cytosol. Lysophospholipase L2 (2-acylglycerophosphoethanolamine, n-C14:1) (EC 3.1.1.5), encoded by ERR2221110.contigs.RAST.CDS.2198.
- 2-Acyl-sn-glycero-3-phosphoethanolamine (n-C16:0) + H2O -> sn-Glycero-3-phosphoethanolamine + H+ + Hexadecanoate (n-C16:0) in the cytosol. Lysophospholipase L2 (2-acylglycerophosphoethanolamine, n-C16:0) (EC 3.1.1.5), encoded by ERR2221110.contigs.RAST.CDS.2198.
- 2-Acyl-sn-glycero-3-phosphoethanolamine (n-C16:1) + H2O -> sn-Glycero-3-phosphoethanolamine + H+ + Hexadecenoate (n-C16:1) in the cytosol. Lysophospholipase L2 (2-acylglycerophosphoethanolamine, n-C16:1) (EC 3.1.1.5), encoded by ERR2221110.contigs.RAST.CDS.2198.
- 2-Acyl-sn-glycero-3-phosphoethanolamine (n-C18:0) + H2O -> sn-Glycero-3-phosphoethanolamine + H+ + octadecanoate (n-C18:0) in the cytosol. Lysophospholipase L2 (2-acylglycerophosphoethanolamine, n-C18:0) (EC 3.1.1.5), encoded by ERR2221110.contigs.RAST.CDS.2198.
- 2-Acyl-sn-glycero-3-phosphoethanolamine (n-C18:1) + H2O -> sn-Glycero-3-phosphoethanolamine + H+ + octadecenoate (n-C18:1) in the cytosol. Lysophospholipase L2 (2-acylglycerophosphoethanolamine, n-C18:1) (EC 3.1.1.5), encoded by ERR2221110.contigs.RAST.CDS.2198.
- 2-Acyl-sn-glycero-3-phosphoglycerol (n-C12:0) + H2O -> laurate + Glycerophosphoglycerol + H+ in the cytosol. Lysophospholipase L2 (2-acylglycerophosphoglycerol, n-C12:0) (EC 3.1.1.5), encoded by ERR2221110.contigs.RAST.CDS.2198.
- 2-Acyl-sn-glycero-3-phosphoglycerol (n-C14:0) + H2O -> Glycerophosphoglycerol + H+ + tetradecanoate (n-C14:0) in the cytosol. Lysophospholipase L2 (2-acylglycerophosphoglycerol, n-C14:0) (EC 3.1.1.5), encoded by ERR2221110.contigs.RAST.CDS.2198.
- 2-Acyl-sn-glycero-3-phosphoglycerol (n-C14:1) + H2O -> Glycerophosphoglycerol + H+ + tetradecenoate (n-C14:1) in the cytosol. Lysophospholipase L2 (2-acylglycerophosphoglycerol, n-C14:1) (EC 3.1.1.5), encoded by ERR2221110.contigs.RAST.CDS.2198.
- 2-Acyl-sn-glycero-3-phosphoglycerol (n-C16:0) + H2O -> Glycerophosphoglycerol + H+ + Hexadecanoate (n-C16:0) in the cytosol. Lysophospholipase L2 (2-acylglycerophosphoglycerol, n-C16:0) (EC 3.1.1.5), encoded by ERR2221110.contigs.RAST.CDS.2198.
- 2-Acyl-sn-glycero-3-phosphoglycerol (n-C16:1) + H2O -> Glycerophosphoglycerol + H+ + Hexadecenoate (n-C16:1) in the cytosol. Lysophospholipase L2 (2-acylglycerophosphoglycerol, n-C16:1) (EC 3.1.1.5), encoded by ERR2221110.contigs.RAST.CDS.2198.
- 2-Acyl-sn-glycero-3-phosphoglycerol (n-C18:0) + H2O -> Glycerophosphoglycerol + H+ + octadecanoate (n-C18:0) in the cytosol. Lysophospholipase L2 (2-acylglycerophosphoglycerol, n-C18:0) (EC 3.1.1.5), encoded by ERR2221110.contigs.RAST.CDS.2198.
- 2-Acyl-sn-glycero-3-phosphoglycerol (n-C18:1) + H2O -> Glycerophosphoglycerol + H+ + octadecenoate (n-C18:1) in the cytosol. Lysophospholipase L2 (2-acylglycerophosphoglycerol, n-C18:1) (EC 3.1.1.5), encoded by ERR2221110.contigs.RAST.CDS.2198.

Subsystem: Glycerophospholipid metabolism